Murein Recycling in an organism or community that the file does not name
Subsystem of SRR9219958.asm1 (Gibbons-Lab/2021_microbiome_course_data), a genome-scale metabolic model of an organism or community that the file does not name. It holds 28 reactions and 13 genes.
The model file names no subsystems; reactions are grouped by the subsystem or pathway that their identifiers have in BiGG, VMH, KEGG or MetaCyc, so a group may be only a fragment of its pathway.

- D-Alanyl-D-alanine + H2O => 2 D-Alanine in the cytosol. D-alanine-D-alanine dipeptidase (EC 3.4.13.22), encoded by k141_112_35 or k141_117_11.
- L-alanine-L-glutamate + H2O => L-Alanine + L-Glutamate in the cytosol. L-alanyl-gamma-L-glutamate peptidase (EC 3.4.13.18), no gene assigned.
- H2O + Two disacharide linked murein units, pentapeptide crosslinked tetrapeptide (A2pm->D-ala) (middle of chain) => Two linked disacharide pentapeptide and tetrapeptide murein units (uncrosslinked, middle of chain) in the periplasm. Murein D,D-endopeptidase (murein5px4p) (periplasm), encoded by k141_112_35.
- H2O + Three disacharide linked murein units (tetrapeptide crosslinked tetrapeptide (A2pm->D-ala) & tetrapeptide corsslinked tetrapeptide (A2pm->D-ala)) (middle of chain) => Three disacharide linked murein units (tetrapeptide crosslinked tetrapeptide (A2pm->D-ala), one uncrosslinked tetrapaptide) (middle of chain) in the periplasm. Murein D,D-endopeptidase (murein4px4px4p) (periplasm), encoded by k141_112_35.
- Three disacharide linked murein units (tetrapeptide crosslinked tetrapeptide (A2pm->D-ala), one uncrosslinked tetrapaptide) (middle of chain) => N-Acetyl-D-glucosamine(anhydrous)N-Acetylmuramyl-tetrapeptide + Two disacharide linked murein units, tetrapeptide corsslinked tetrapeptide (A2pm->D-ala) (middle of chain) in the periplasm. Murein lytic transglycosylase (murein4px4p4p) (periplasm), encoded by k141_81_1.
- N-Acetyl-D-glucosamine(anhydrous)N-Acetylmuramyl-tetrapeptide + H2O => L-alanine-D-glutamate-meso-2,6-diaminoheptanedioate-D-alanine + N-Acetyl-D-glucosamine(anhydrous)N-Acetylmuramic acid in the periplasm. N-Acetyl-D-glucosamine(anhydrous)N-Acetylmuramyl-tetrapeptide amidase (periplasm), encoded by k141_35_53.
- L-alanine-D-glutamate-meso-2,6-diaminoheptanedioate-D-alanine [periplasm] + ATP [cytosol] + H2O [cytosol] => L-alanine-D-glutamate-meso-2,6-diaminoheptanedioate-D-alanine [cytosol] + ADP [cytosol] + H+ [cytosol] + Phosphate [cytosol]. Tetrapeptide (LalaDgluMdapDala) transport via ABC system (periplasm), encoded by (k141_169_33 and k141_169_34 and k141_169_35 and k141_169_36) or (k141_169_31 and k141_169_33 and k141_169_34 and k141_169_35 and k141_169_36).
- L-alanine-D-glutamate-meso-2,6-diaminoheptanedioate-D-alanine + ATP + UDP-N-acetylmuramate => ADP + H+ + Phosphate + UDP-N-acetylmuramoyl-L-alanyl-D-gamma-glutamyl-meso-2,6-diaminopimelate-D-alanine in the cytosol. UDP-N-acetylmuramate:L-alanyl-gamma-D-glutamyl-meso-diaminopimelate-D-alanine ligase, encoded by k141_56_42.
- H2O + UDP-N-acetylmuramoyl-L-alanyl-D-gamma-glutamyl-meso-2,6-diaminopimelate-D-alanine => D-Alanine + UDP-N-acetylmuramoyl-L-alanyl-D-gamma-glutamyl-meso-2,6-diaminopimelate in the cytosol. UDP-N-acetylmuramoyl-L-alanyl-D-gamma-glutamyl-meso-2,6-diaminopimelate-D-alanine L,D-carboxypeptidase, no gene assigned.
- N-Acetyl-D-glucosamine(anhydrous)N-Acetylmuramyl-tetrapeptide [periplasm] + H+ [periplasm] => N-Acetyl-D-glucosamine(anhydrous)N-Acetylmuramyl-tetrapeptide [cytosol] + H+ [cytosol]. GlcNAc-anhMurNAc tetrapeptide transport in via proton symport (periplasm), no gene assigned.
- N-Acetyl-D-glucosamine(anhydrous)N-Acetylmuramyl-tetrapeptide + H2O => L-alanine-D-glutamate-meso-2,6-diaminoheptanedioate-D-alanine + N-Acetyl-D-glucosamine(anhydrous)N-Acetylmuramic acid in the cytosol. N-Acetyl-D-glucosamine(anhydrous)N-Acetylmuramyl-tetrapeptide amidase, encoded by k141_35_53.
- N-Acetyl-D-glucosamine(anhydrous)N-Acetylmuramic acid + H2O => N-Acetyl-D-glucosamine + 1,6-anhydrous-N-Acetylmuramate in the cytosol. N-Acetyl-D-glucosamine(anhydrous)N-Acetylmuramyl beta -1,4-N-acetylglucosaminidase, no gene assigned.
- N-Acetyl-D-glucosamine + ATP => N-Acetyl-D-glucosamine 6-phosphate + ADP + H+ in the cytosol. N-acetylglucosamine kinase (EC 2.7.1.59), encoded by k141_43_6.
- 1,6-anhydrous-N-Acetylmuramate + ATP + H2O => N-acetylmuramate 6-phosphate + ADP + H+ in the cytosol. 1,6-anhydrous-N-Acetylmuramate kinase, no gene assigned.
- N-Acetyl-D-glucosamine(anhydrous)N-Acetylmuramyl-tetrapeptide + H2O => N-Acetyl-D-glucosamine + 1,6-anhydrous-N-Acetylmuramyl-tetrapeptide in the cytosol. N-Acetyl-D-glucosamine(anhydrous)N-Acetylmuramyl-tetrapeptide beta -1,4-N-acetylglucosaminidase, no gene assigned.
- 1,6-anhydrous-N-Acetylmuramyl-tetrapeptide + H2O => L-alanine-D-glutamate-meso-2,6-diaminoheptanedioate-D-alanine + 1,6-anhydrous-N-Acetylmuramate in the cytosol. Anhydrous-N-Acetylmuramyl-tetrapeptide amidase, encoded by k141_35_53.
- H2O + Two disacharide linked murein units, tetrapeptide corsslinked tetrapeptide (A2pm->D-ala) (middle of chain) => Two linked disacharide tetrapeptide murein units (uncrosslinked, middle of chain) in the periplasm. Murein D,D-endopeptidase (murein4px4p) (periplasm), encoded by k141_112_35.
- Two linked disacharide tetrapeptide murein units (uncrosslinked, middle of chain) => 2 N-Acetyl-D-glucosamine(anhydrous)N-Acetylmuramyl-tetrapeptide in the periplasm. Murein lytic transglycosylase (murein4p4p) (periplasm), encoded by k141_81_1.
- H2O + Two disacharide linked murein units, pentapeptide corsslinked tripeptide (A2pm->A2pm) (middle of chain) => Two linked disacharide pentapeptide and tripeptide murein units (uncrosslinked, middle of chain) in the periplasm. Murein L,D-endopeptidase (murein5px3p) (periplasm), encoded by k141_161_55 or k141_67_23.
- Two linked disacharide tetrapeptide and tripeptide murein units (uncrosslinked, middle of chain) => N-Acetyl-D-glucosamine(anhydrous)N-Acetylmuramyl-tripeptide + N-Acetyl-D-glucosamine(anhydrous)N-Acetylmuramyl-tetrapeptide in the periplasm. Murein lytic transglycosylase (murein4p3p) (periplasm), encoded by k141_81_1.
- N-Acetyl-D-glucosamine(anhydrous)N-Acetylmuramyl-tripeptide + H2O => L-alanine-D-glutamate-meso-2,6-diaminoheptanedioate + N-Acetyl-D-glucosamine(anhydrous)N-Acetylmuramic acid in the periplasm. N-Acetyl-D-glucosamine(anhydrous)N-Acetylmuramyl-tripeptide amidase (periplasm), encoded by k141_35_53.
- L-alanine-D-glutamate-meso-2,6-diaminoheptanedioate [periplasm] + ATP [cytosol] + H2O [cytosol] => L-alanine-D-glutamate-meso-2,6-diaminoheptanedioate [cytosol] + ADP [cytosol] + H+ [cytosol] + Phosphate [cytosol]. Tripeptide (LalaDgluMdap) transport via ABC system (periplasm), encoded by k141_169_31 and k141_169_33 and k141_169_34 and k141_169_35 and k141_169_36.
- L-alanine-D-glutamate-meso-2,6-diaminoheptanedioate + ATP + UDP-N-acetylmuramate => ADP + H+ + Phosphate + UDP-N-acetylmuramoyl-L-alanyl-D-gamma-glutamyl-meso-2,6-diaminopimelate in the cytosol. UDP-N-acetylmuramate:L-alanyl-gamma-D-glutamyl-meso-diaminopimelate ligase, encoded by k141_56_42.
- N-Acetyl-D-glucosamine(anhydrous)N-Acetylmuramyl-tripeptide [periplasm] + H+ [periplasm] => N-Acetyl-D-glucosamine(anhydrous)N-Acetylmuramyl-tripeptide [cytosol] + H+ [cytosol]. GlcNAc-anhMurNAc tripeptide transport in via proton symport (periplasm), no gene assigned.
- N-Acetyl-D-glucosamine(anhydrous)N-Acetylmuramyl-tripeptide + H2O => L-alanine-D-glutamate-meso-2,6-diaminoheptanedioate + N-Acetyl-D-glucosamine(anhydrous)N-Acetylmuramic acid in the cytosol. N-Acetyl-D-glucosamine(anhydrous)N-Acetylmuramyl-tripeptide amidase, encoded by k141_35_53.
- N-Acetyl-D-glucosamine(anhydrous)N-Acetylmuramyl-tripeptide + H2O => N-Acetyl-D-glucosamine + 1,6-anhydrous-N-Acetylmuramyl-tripeptide in the cytosol. N-Acetyl-D-glucosamine(anhydrous)N-Acetylmuramyl-tripeptide beta -1,4-N-acetylglucosaminidase, no gene assigned.
- 1,6-anhydrous-N-Acetylmuramyl-tripeptide + H2O => L-alanine-D-glutamate-meso-2,6-diaminoheptanedioate + 1,6-anhydrous-N-Acetylmuramate in the cytosol. Anhydrous-N-Acetylmuramyl-tripeptide amidase, encoded by k141_35_53.
- Two linked disacharide tripeptide murein units (uncrosslinked, middle of chain) => 2 N-Acetyl-D-glucosamine(anhydrous)N-Acetylmuramyl-tripeptide in the periplasm. Murein lytic transglycosylase (murein3p3p) (periplasm), encoded by k141_81_1.

Genes: k141_169_31, k141_169_33, k141_169_34, k141_169_35, k141_169_36, k141_43_6, k141_35_53, k141_112_35, k141_117_11, k141_161_55, k141_67_23, k141_81_1, k141_56_42